Butanoate metabolism in an organism or community that the file does not name
Subsystem of Automatically generated model for Zebrafish-Liver-wt - Zebrafish-Liver-wt (SimonLammmm/ad-pd-retinoid), a genome-scale metabolic model of an organism or community that the file does not name. It holds 4 reactions.
The model file names no subsystems; reactions are grouped by the subsystem or pathway that their identifiers have in BiGG, VMH, KEGG or MetaCyc, so a group may be only a fragment of its pathway.

- FAD + Butanoyl-CoA => Crotonoyl-CoA + FADH2 in the mitochondrial matrix. Butanoyl-CoA:oxygen 2-oxidoreductase [mitochondria] (EC 1.3.99.3, 1.3.8.1), no gene assigned. KEGG R01175.
- NAD+ + (R)-3-Hydroxybutanoate <=> NADH + H+ + Acetoacetate in the cytoplasm. (R)-3-Hydroxybutanoate:NAD+ oxidoreductase [cytosol] (EC 1.1.1.30), no gene assigned. KEGG R01361.
- NAD+ + (R)-3-Hydroxybutanoate <=> NADH + H+ + Acetoacetate in the mitochondrial matrix. (R)-3-Hydroxybutanoate:NAD+ oxidoreductase [mitochondrial inner membrane] (EC 1.1.1.30), no gene assigned. KEGG R01361.
- NADPH + H+ + Butanal <=> NADP+ + 1-Butanol in the cytoplasm. [Golgi membrane] (EC 1.1.1, 1.1.1.-, 1.1.1.1), no gene assigned. KEGG R03545.